Pyruvate metabolism in an organism or community that the file does not name
Subsystem of lane122s000540_bin.1.p (franciscozorrilla/soil_auxo), a genome-scale metabolic model of an organism or community that the file does not name. It holds 10 reactions and 19 genes.
The model file names no subsystems; reactions are grouped by the subsystem or pathway that their identifiers have in BiGG, VMH, KEGG or MetaCyc, so a group may be only a fragment of its pathway.

1. Acetate kinase (ACKr), EC 2.7.2.1, 2.7.2.15
   Acetate + ATP <=> Acetyl phosphate + ADP  (cytosol)
   Genes: NODE_14_length_134205_cov_15_818606_39 or NODE_18_length_103503_cov_15_267312_19 or NODE_26_length_89655_cov_14_915001_42

2. Phosphotransacetylase (PTAr), EC 2.3.1.8
   Acetyl-CoA + Phosphate <=> Acetyl phosphate + CoA  (cytosol)
   Genes: NODE_14_length_134205_cov_15_818606_40 or NODE_150_length_4954_cov_13_607546_4

3. Acetyl-CoA synthetase (ACS), EC 6.2.1.1
   Acetate + ATP + CoA => Acetyl-CoA + AMP + Diphosphate  (cytosol)
   Genes: NODE_151_length_4764_cov_17_455302_3 or NODE_24_length_94849_cov_14_996529_24

4. Acetaldehyde dehydrogenase (acetylating) (ACALD), EC 1.2.1.10
   Acetaldehyde + CoA + NAD+ <=> Acetyl-CoA + H+ + NADH  (cytosol)
   Genes: NODE_123_length_13322_cov_16_961872_2

5. Aldose reductase (acetol) (ALR3)
   Acetol cytosol + H+ + NADPH => (S)-Propane-1,2-diol + NADP+  (cytosol)

6. D-lactate dehydrogenase (LDH_D), EC 1.1.1.28
   D-Lactate + NAD+ <=> H+ + NADH + Pyruvate  (cytosol)
   Genes: NODE_339_length_674_cov_8_077052_2 or NODE_9_length_152568_cov_14_830200_121

7. Sodium transport out via ABC system (NAabcO), EC 3.6.3.15, 3.6.3.7
   ATP [cytosol] + H2O [cytosol] + Sodium [cytosol] => ADP [cytosol] + H+ [cytosol] + Sodium [extracellular space] + Phosphate [cytosol]
   Genes: NODE_12_length_142802_cov_15_138988_10

8. Oxaloacetate decarboxylase (OAADC), EC 1.1.1.38, 1.1.1.40, 4.1.1.3
   H+ + Oxaloacetate => CO2 + Pyruvate  (cytosol)
   Genes: NODE_29_length_85994_cov_15_718950_24 or NODE_6_length_182343_cov_16_619101_58

9. Alcohol dehydrogenase  reverse rxn  acetaldehyde   ethanol (ALCD2ir), EC 1.1.1.1, 1.1.1.71
   Acetaldehyde + H+ + NADH <=> Ethanol + NAD+  (cytosol)
   Genes: NODE_33_length_72733_cov_15_366962_40 or NODE_3_length_236064_cov_15_138711_217

10. Alcohol dehydrogenase (ethanol) (ALCD2x), EC 1.1.1.1, 1.1.1.71
   Ethanol + NAD+ <=> Acetaldehyde + H+ + NADH  (cytosol)
   Genes: NODE_123_length_13322_cov_16_961872_2 or NODE_16_length_120641_cov_15_527181_50 or NODE_33_length_72733_cov_15_366962_40 or NODE_55_length_44762_cov_16_567036_32 or NODE_6_length_182343_cov_16_619101_77 or NODE_8_length_166013_cov_15_751693_45

Genes: NODE_123_length_13322_cov_16_961872_2, NODE_14_length_134205_cov_15_818606_39, NODE_18_length_103503_cov_15_267312_19, NODE_26_length_89655_cov_14_915001_42, NODE_151_length_4764_cov_17_455302_3, NODE_24_length_94849_cov_14_996529_24, NODE_33_length_72733_cov_15_366962_40, NODE_3_length_236064_cov_15_138711_217, NODE_16_length_120641_cov_15_527181_50, NODE_55_length_44762_cov_16_567036_32, NODE_6_length_182343_cov_16_619101_77, NODE_8_length_166013_cov_15_751693_45, NODE_339_length_674_cov_8_077052_2, NODE_9_length_152568_cov_14_830200_121, NODE_12_length_142802_cov_15_138988_10, NODE_29_length_85994_cov_15_718950_24, NODE_6_length_182343_cov_16_619101_58, NODE_14_length_134205_cov_15_818606_40, NODE_150_length_4954_cov_13_607546_4